AGORA2 Salmonella enterica subsp enterica serovar Agona str 57 A 08: Others
Organism: Salmonella enterica subsp enterica serovar Agona str 57 A 08
6 reactions and 9 genes.

reaction | equation | compartment | EC | gene rule | PMID
CRNCDH: Carnityl-CoA dehydratse | L-Carnitinyl-CoA ⇌ crotonobetainyl-CoA + H2O | cytosol | 4.2.1.149 | WP_000004376.1 or SA57_RS04690 | -
PARGIH: Protein arginine iminohydrolase | L-Arginyl-Protein + H2O + H+ ⇌ Ammonium + Protein L-citrulline | cytosol | - | WP_006893295.1 or SA57_RS11820 | -
PRODTHLOX: NADPH protein-disulfide oxidoreductase | NADP+ + Protein dithiol ⇌ H+ + NADPH + Protein disulfide | cytosol | - | SA57_RS01380 | -
TCBO: Tricarballylate oxidase | Ubiquinone-8 + Tricarballylate → cis-Aconitate + Ubiquinol-8 | cytosol | - | SA57_RS20510 and unknown gene | -
TPRDPCOAS: triphosphoribosyl-dephospho-CoA synthase | ATP + Dephospho-CoA + H+ ⇌ Adenine + 2-(5-triphosphoribosyl)-3-dephospho-CoA | cytosol | - | SA57_RS01555 or WP_000706208.1 | -
TRDOXOX: Peptide-methionine thioredoxin-disulfide S-oxidoreductase | H2O + Peptide-L-methionine + Oxidized thioredoxin ⇌ Peptide-L-methionine (R)-S-oxide + Reduced thioredoxin | cytosol | - | SA57_RS08980 | -